Transport [c, m] in Saccharomyces cerevisiae S288C
Subsystem of Model Exported from COBRA Toolbox (hongzhonglu/yeast_GEM_multi_omics_analysis), a genome-scale metabolic model of Saccharomyces cerevisiae S288C. It holds 106 reactions and 23 genes.

- 3-hexaprenyl-4,5-dihydroxybenzoic acid (s_0212) <=> 3-hexaprenyl-4,5-dihydroxybenzoic acid (s_0213) in the cytoplasm. 3-hexaprenyl-4,5-dihydroxybenzoate transport, no gene assigned.
- ADP (s_0394) + ATP (s_0437) <=> ADP (s_0397) + ATP (s_0434) in the cytoplasm. ADP/ATP transporter, encoded by PET9 or AAC3 or AAC1.
- CoA (s_0529) => CoA (s_0532) in the cytoplasm. coenzyme A transport, encoded by LEU5.
- (R)-lactate (s_0025) + H+ (s_0794) => (R)-lactate (s_0027) + H+ (s_0799) in the cytoplasm. D-lactate transport, no gene assigned.
- (R)-lactate (s_0025) + pyruvate (s_1401) <=> (R)-lactate (s_0027) + pyruvate (s_1399) in the cytoplasm. D-lactate/pyruvate antiport, no gene assigned.
- iron(2+) (s_0924) => iron(2+) (s_0926) in the cytoplasm. iron (II) transport, encoded by MRS3 or MRS4.
- isopentenyl diphosphate (s_0943) <=> isopentenyl diphosphate (s_0945) in the cytoplasm. isopentenyl diphosphate transport, no gene assigned.
- L-glutamate (s_0991) => L-glutamate (s_0993) in the cytoplasm. L-glutamate transport, encoded by AGC1.
- (S)-malate (s_0066) + phosphate (s_1326) => (S)-malate (s_0068) + phosphate (s_1322) in the cytoplasm. malate transport, encoded by DIC1.
- NAD (s_1198) => NAD (s_1200) in the cytoplasm. NAD transport, encoded by YEA6 or YIA6.
- H+ (s_0794) + ornithine (s_1268) => H+ (s_0799) + ornithine (s_1266) in the cytoplasm. ornithine transport, encoded by ORT1.
- H+ (s_0794) + oxaloacetate (s_1271) => H+ (s_0799) + oxaloacetate (s_1273) in the cytoplasm. oxaloacetate transport, encoded by OAC1.
- pentaprenyl diphosphate (s_1311) <=> pentaprenyl diphosphate (s_1313) in the cytoplasm. pentaprenyl diphosphate transport, no gene assigned.
- H+ (s_0794) + phosphate (s_1322) => H+ (s_0799) + phosphate (s_1326) in the cytoplasm. phosphate transport, encoded by PIC2 or MIR1.
- phosphate (s_1326) + succinate (s_1458) => phosphate (s_1322) + succinate (s_1460) in the cytoplasm. succinate transport, encoded by DIC1.
- fumarate (s_0727) + succinate (s_1458) => fumarate (s_0725) + succinate (s_1460) in the cytoplasm. succinate-fumarate transport, encoded by SFC1.
- 7-phospho-2-dehydro-3-deoxy-D-arabino-heptonic acid (s_0349) <=> 7-phospho-2-dehydro-3-deoxy-D-arabino-heptonic acid (s_0350) in the cytoplasm. 2-dehydro-3-deoxy-D-arabino-heptonate7-phohsphate transport, no gene assigned.
- 2-dehydropantoate (s_0149) <=> 2-dehydropantoate (s_0150) in the cytoplasm. 2-dehydropantoate transport, no gene assigned.
- 2-isopropylmalate (s_0162) <=> 2-isopropylmalate (s_0164) in the cytoplasm. 2-isopropylmalate transport, encoded by OAC1.
- 2-methylbutanol (s_0169) <=> 2-methylbutanol (s_0171) in the cytoplasm. 2-methyl-1-butanol transport, no gene assigned.
- 2-methylbutanal (s_0166) <=> 2-methylbutanal (s_0168) in the cytoplasm. 2-methylbutanal transport, no gene assigned.
- isobutyraldehyde (s_0937) <=> isobutyraldehyde (s_0939) in the cytoplasm. 2-methylpropanal transport, no gene assigned.
- 2-oxobutanoate (s_0178) <=> 2-oxobutanoate (s_0179) in the cytoplasm. 2-oxobutanoate transporter, encoded by AQR1 or JEN1.
- 2-phenylethanol (s_0187) <=> 2-phenylethanol (s_0185) in the cytoplasm. 2-phenylethanol transport, no gene assigned.
- (2S)-2-isopropyl-3-oxosuccinate (s_0010) <=> (2S)-2-isopropyl-3-oxosuccinate (s_0011) in the cytoplasm. 3-carboxy-4-methyl-2-oxopentanoate transport, no gene assigned.
- (S)-3-methyl-2-oxopentanoate (s_0056) <=> (S)-3-methyl-2-oxopentanoate (s_0060) in the cytoplasm. 3-methyl-2-oxopentanoate transport, no gene assigned.
- 3-methylbutanal (s_0234) <=> 3-methylbutanal (s_0236) in the cytoplasm. 3-methylbutanal transport, no gene assigned. MetaNetX ID curated (PR #220)
- 3-hexaprenyl-4-hydroxybenzoic acid (s_0215) <=> 3-hexaprenyl-4-hydroxybenzoic acid (s_0216) in the cytoplasm. 3-octaprenyl-4-hydroxybenzoate transport, no gene assigned.
- 4-aminobenzoate (s_0271) <=> 4-aminobenzoate (s_0273) in the cytoplasm. 4-aminobenzoate transport, no gene assigned.
- 4-aminobutanal (s_0274) <=> 4-aminobutanal (s_0275) in the cytoplasm. 4-aminobutanal transport, no gene assigned.
- gamma-aminobutyrate (s_0734) <=> gamma-aminobutyrate (s_0738) in the cytoplasm. 4-aminobutyrate transport, no gene assigned.
- 4-hydroxy-2-oxoglutarate (s_0282) <=> 4-hydroxy-2-oxoglutarate (s_0283) in the cytoplasm. 4-hydroxy-2-oxoglutarate transport, no gene assigned.
- 4-hydroxybenzoate (s_0286) <=> 4-hydroxybenzoate (s_0287) in the cytoplasm. 4-hydroxybenzoate transport, no gene assigned.
- 5-aminolevulinate (s_0315) <=> 5-aminolevulinate (s_0317) in the cytoplasm. 5-aminolevulinate transport, no gene assigned.
- acetaldehyde (s_0361) <=> acetaldehyde (s_0359) in the cytoplasm. acetaldehyde transport, no gene assigned.
- adenine (s_0383) <=> adenine (s_0385) in the cytoplasm. adenine transport, no gene assigned.
- L-asparagine (s_0969) => L-asparagine (s_0971) in the cytoplasm. asparagine transport, encoded by GNP1.
- CO2 (s_0456) <=> CO2 (s_0460) in the cytoplasm. CO2 transport, no gene assigned.
- D-erythrose 4-phosphate (s_0551) <=> D-erythrose 4-phosphate (s_0552) in the cytoplasm. D-erythrose 4-phosphate transport, no gene assigned.
- 7,8-dihydroneopterin (s_0343) <=> 7,8-dihydroneopterin (s_0344) in the cytoplasm. dhnpt transport, no gene assigned.
- dihydrofolic acid (s_0625) <=> dihydrofolic acid (s_0626) in the cytoplasm. dihydrofolate transport, no gene assigned.
- 7,8-dihydropteroate (s_0347) <=> 7,8-dihydropteroate (s_0348) in the cytoplasm. dihydropteroate transport, no gene assigned. MetaNetX ID curated (PR #220)
- dihydroxyacetone phosphate (s_0632) <=> dihydroxyacetone phosphate (s_0629) in the cytoplasm. dihydroxyacetone phosphate transport, no gene assigned.
- ethanol (s_0680) <=> ethanol (s_0682) in the cytoplasm. ethanol transport, mitochondrial, no gene assigned.
- farnesyl diphosphate (s_0190) <=> farnesyl diphosphate (s_0191) in the cytoplasm. farnesyl diphosphate transport, no gene assigned.
- formate (s_0724) => formate (s_0722) in the cytoplasm. formate transport, no gene assigned.
- glycerol 3-phosphate (s_0767) <=> glycerol 3-phosphate (s_0770) in the cytoplasm. glycerol-3-phosphate shuttle, no gene assigned.
- L-glycine (s_1003) <=> L-glycine (s_1005) in the cytoplasm. glycine transport, encoded by YMC1.
- glycolaldehyde (s_0775) <=> glycolaldehyde (s_0777) in the cytoplasm. glycoaldehyde transport, no gene assigned.
- guanine (s_0787) <=> guanine (s_0789) in the cytoplasm. guanine transport, no gene assigned.
- guanosine (s_0790) => guanosine (s_0792) in the cytoplasm. guanosine transport, no gene assigned.
- 3-hydroxy-3-methylglutaryl-CoA (s_0218) <=> 3-hydroxy-3-methylglutaryl-CoA (s_0221) in the cytoplasm. hydroxymethylglutaryl-CoA transport, no gene assigned.
- indol-3-ylacetaldehyde (s_0850) <=> indol-3-ylacetaldehyde (s_0852) in the cytoplasm. indole-3-acetaldehyde transport, no gene assigned.
- indole-3-acetate (s_0853) <=> indole-3-acetate (s_0854) in the cytoplasm. indole-3-acetate transport, no gene assigned.
- isoamylol (s_0929) <=> isoamylol (s_0931) in the cytoplasm. isoamyl alcohol transport, no gene assigned.
- isobutanol (s_0932) <=> isobutanol (s_0934) in the cytoplasm. isobutyl alcohol transport, no gene assigned.
- L-alanine (s_0957) => L-alanine (s_0955) in the cytoplasm. L-alanine transport, no gene assigned.
- erythro-4-hydroxy-L-glutamic acid (s_0677) <=> erythro-4-hydroxy-L-glutamic acid (s_0678) in the cytoplasm. L-erythro-4-hydroxyglutamate transport, no gene assigned.
- L-isoleucine (s_1018) => L-isoleucine (s_1016) in the cytoplasm. L-isoleucine transport, no gene assigned.
- L-proline (s_1035) <=> L-proline (s_1037) in the cytoplasm. L-proline transport, no gene assigned.
- L-methionine (s_1031) => L-methionine (s_1029) in the cytoplasm. methionine transport, encoded by GNP1.
- ammonium (s_0419) <=> ammonium (s_0421) in the cytoplasm. NH3 transport, no gene assigned.
- oxygen (s_1275) <=> oxygen (s_1278) in the cytoplasm. O2 transport, no gene assigned.
- pantetheine 4'-phosphate (s_1307) <=> pantetheine 4'-phosphate (s_1308) in the cytoplasm. panthetheine 4'-phosphate transport, no gene assigned.
- phenylacetaldehyde (s_1318) <=> phenylacetaldehyde (s_1320) in the cytoplasm. phenylacetaldehyde transport, no gene assigned.
- L-phenylalanine (s_1032) => L-phenylalanine (s_1034) in the cytoplasm. phenylalanine transport, no gene assigned.
- protoporphyrinogen (s_1384) <=> protoporphyrinogen (s_1385) in the cytoplasm. protoporphyrinogen IX transport, no gene assigned.
- PRPP (s_1386) <=> PRPP (s_1387) in the cytoplasm. PRPP transport, no gene assigned.
- diphosphate (s_0633) <=> diphosphate (s_0636) in the cytoplasm. pyrophosphate transport, no gene assigned.
- quinolinate (s_1403) <=> quinolinate (s_1404) in the cytoplasm. quinolinate transport, no gene assigned.
- riboflavin (s_1405) => riboflavin (s_1407) in the cytoplasm. riboflavin transport, no gene assigned.
- S-adenosyl-L-homocysteine (s_1413) <=> S-adenosyl-L-homocysteine (s_1415) in the cytoplasm. S-adenosyl-L-homocysteine transport, no gene assigned.
- L-serine (s_1039) <=> L-serine (s_1042) in the cytoplasm. serine transport, encoded by GNP1.
- L-threonine (s_1045) => L-threonine (s_1047) in the cytoplasm. threonine transport, encoded by GNP1.
- L-tryptophan (s_1048) => L-tryptophan (s_1050) in the cytoplasm. tryptophan transport, no gene assigned.
- tryptophol (s_1529) <=> tryptophol (s_1531) in the cytoplasm. tryptophol transport, no gene assigned.
- L-tyrosine (s_1051) => L-tyrosine (s_1053) in the cytoplasm. tyrosine transport, no gene assigned.
- L-valine (s_1056) <=> L-valine (s_1058) in the cytoplasm. valine transport, no gene assigned.
- H2O (s_0803) <=> H2O (s_0807) in the cytoplasm. water diffusion, no gene assigned.
- H+ (s_0794) => H+ (s_0799) in the cytoplasm. proton leak, no gene assigned.
- heme a (s_0811) <=> heme a (s_3714) in the cytoplasm. heme a transport, no gene assigned.
- N-acetyl-L-glutamate (s_4173) <=> N-acetyl-L-glutamate (s_1192) in the cytoplasm. N-acetyl-L-glutamate transport, no gene assigned. added after the Biolog update (PR #149); N-acetyl-L-glutamate_N Source
- H+ (s_0794) + nicotinate (s_1219) <=> H+ (s_0799) + nicotinate (s_1221) in the cytoplasm. nicotinate transport, no gene assigned.
- ATP + H2O + propionyl-CoA => ADP + H+ + phosphate + propionyl-CoA in the cytoplasm. propionyl-CoA transport, no gene assigned. added after Gapfilling (PR #185); unknown transporter
- oleate (s_1260) <=> oleate (s_3677) in the cytoplasm. oleate transport, no gene assigned.
- L-glutamine (s_0999) <=> L-glutamine (s_3755) in the cytoplasm. L-glutamine transport, no gene assigned.
- O-acetyl-L-serine (s_1234) <=> O-acetyl-L-serine (s_3905) in the cytoplasm. O-acetyl-L-serine transport, no gene assigned.
- hydrogen sulfide (s_0841) <=> hydrogen sulfide (s_3906) in the cytoplasm. hydrogen sulfide transport, no gene assigned.
- H+ (s_0794) + L-cysteinylglycine (s_0983) <=> H+ (s_0799) + L-cysteinylglycine (s_3925) in the cytoplasm. L-cysteinylglycine transport, no gene assigned.
- thiosulfate (s_4113) <=> thiosulfate (s_4010) in the cytoplasm. thiosulfate transport, no gene assigned.
- sulphite (s_1469) <=> sulphite (s_4011) in the cytoplasm. sulphite transport, no gene assigned.
- ethyl hexanoate (s_4212) <=> ethyl hexanoate (s_4221) in the cytoplasm. ethyl hexanoate transport, mitochondrial, no gene assigned. added for FA ester pathways (PR #190)
- ethyl octanoate (s_4214) <=> ethyl octanoate (s_4222) in the cytoplasm. ethyl octanoate transport, mitochondrial, no gene assigned. added for FA ester pathways (PR #190)
- ethyl butanoate (s_4216) <=> ethyl butanoate (s_4223) in the cytoplasm. ethyl butanoate transport, mitochondrial, no gene assigned. added for FA ester pathways (PR #190)
- hexyl acetate (s_4218) => hexyl acetate (s_4224) in the cytoplasm. hexyl acetate transport, mitochondrial, no gene assigned. added for FA ester pathways (PR #190)
- ethyl decanoate (s_4220) => ethyl decanoate (s_4225) in the cytoplasm. ethyl decanoate transport, mitochondrial, no gene assigned. added for FA ester pathways (PR #190)
- ethyl acetate (s_4231) => ethyl acetate (s_0685) in the cytoplasm. ethyl acetate transport, mitochondrial, no gene assigned. added for FA ester pathways (PR #190)
- propanol (s_4235) <=> propanol (s_4233) in the cytoplasm. 1-propyl alcohol transport, mitochondrial, no gene assigned. added for FA ester pathways (PR #190)
- methionol (s_4241) <=> methionol (s_4239) in the cytoplasm. methionol transport, mitochondrial, no gene assigned. added for FA ester pathways (PR #190)
- tyrosol (s_4247) <=> tyrosol (s_4245) in the cytoplasm. tyrosol transport, mitochondrial, no gene assigned. added for FA ester pathways (PR #190)
- ethyl propionate (s_4253) <=> ethyl propionate (s_4261) in the cytoplasm. ethyl propionate transport, mitochondrial, no gene assigned. added for FA ester pathways (PR #190)
- H+ (s_0794) + polyphosphate (s_4018) <=> H+ (s_0799) + polyphosphate (s_4291) in the cytoplasm. polyphosphate transport, c-m, no gene assigned. Volatile esters and polyphosphate curation (PR #337)
- 2-oxoadipic acid (s_0177) + 2-oxoglutarate (s_0180) <=> 2-oxoadipic acid (s_0176) + 2-oxoglutarate (s_0182) in the cytoplasm. 2-oxoadipate and 2-oxoglutarate transport, encoded by ODC2 or ODC1.
- 2-oxoglutarate (s_0180) + citrate (s_0524) <=> 2-oxoglutarate (s_0182) + citrate (s_0522) in the cytoplasm. AKG transporter, mitochonrial, encoded by YHM2.
- (S)-malate (s_0066) + 2-oxoglutarate (s_0182) => (S)-malate (s_0068) + 2-oxoglutarate (s_0180) in the cytoplasm. oxoglutarate/malate exchange, encoded by ODC2 or ODC1.
- citrate (s_0522) + phosphoenolpyruvate (s_1361) <=> citrate (s_0524) + phosphoenolpyruvate (s_1360) in the cytoplasm. citrate transport, encoded by CTP1.